Pathway: Metabolic pathways - Rickettsia bellii RML369-C (part 3 of 3)
KEGG pathway rbe01100
Organism: Rickettsia bellii RML369-C (Prokaryotes > Bacteria > Alphaproteobacteria > Rickettsia)
Derived from the reference map by orthology, which does not show that the pathway is active here.

[Further reactions]
* CoA <=> Acyl-carrier protein. CoA + Apo-[acyl-carrier protein] <=> Adenosine 3',5'-bisphosphate + Acyl-carrier protein (R01625, EC 2.7.8.7). Catalysed by holo-[acyl-carrier protein] synthase: acpS (RBE_0992).
* Acetoacetyl-CoA <=> Acetoacetate. Succinyl-CoA + Acetoacetate <=> Succinate + Acetoacetyl-CoA (R00410, EC 2.8.3.5). Catalysed by 3-oxoacid CoA-transferase subunit B: scoB (RBE_1007).
* (R)-3-Hydroxybutanoyl-CoA <=> Poly-beta-hydroxybutyrate. n (R)-3-Hydroxybutanoyl-CoA <=> Poly-beta-hydroxybutyrate + n CoA (R04254, EC 2.3.1.304). Catalysed by poly[(R)-3-hydroxyalkanoate] polymerase subunit PhaC: phbC (RBE_0140), RBE_0173.
* Poly-beta-hydroxybutyrate <=> (R)-3-((R)-3-Hydroxybutanoyloxy)butanoate. Poly-beta-hydroxybutyrate + H2O <=> Poly[(R)-3-hydroxybutanoate]x + (R)-3-((R)-3-Hydroxybutanoyloxy)butanoate (R05118, EC 3.1.1.75). Catalysed by poly(3-hydroxybutyrate) depolymerase: RBE_0505.
* Propanoyl-CoA <=> Propanoyl phosphate. Propanoyl-CoA + Orthophosphate <=> Propanoyl phosphate + CoA (R00921, EC 2.3.1.8). Catalysed by phosphate acetyltransferase: RBE_1211.
* 2-Oxoglutarate <=> L-Glutamate. L-Glutamate + NAD+ + H2O <=> 2-Oxoglutarate + Ammonia + NADH + H+ (R00243, EC 1.4.1.2). Catalysed by glutamate dehydrogenase: RBE_0038.
* (4R)-4-Hydroxy-2-oxoglutarate <=> L-erythro-4-Hydroxyglutamate. L-erythro-4-Hydroxyglutamate + 2-Oxoglutarate <=> (4R)-4-Hydroxy-2-oxoglutarate + L-Glutamate (R05052, EC 2.6.1.1). Catalysed by aspartate aminotransferase: aatA.
* alpha-D-Ribose 1,2-cyclic phosphate 5-phosphate <=> D-Ribose 1,5-bisphosphate. alpha-D-Ribose 1,2-cyclic phosphate 5-phosphate + H2O <=> D-Ribose 1,5-bisphosphate (R10205, EC 3.1.4.55). Catalysed by phosphoribosyl 1,2-cyclic phosphate phosphodiesterase: phnP (RBE_1319).
* Pyruvate <=> Acetyl-CoA. Pyruvate + CoA + NAD+ <=> Acetyl-CoA + CO2 + NADH + H+ (R00209, EC 1.2.1.104). Catalysed by pyruvate dehydrogenase E1 component subunit alpha: pdhA (RBE_0259); pyruvate dehydrogenase E1 component subunit beta: pdhB (RBE_0260); dihydrolipoyl dehydrogenase: lpdA1, lpdA2; pyruvate dehydrogenase E2 component (dihydrolipoyllysine-residue acetyltransferase): pdhC (RBE_0300).
* L-Cysteate <=> 3-Sulfopyruvate. L-Cysteate + 2-Oxoglutarate <=> 3-Sulfopyruvate + L-Glutamate (R02433, EC 2.6.1.1). Catalysed by aspartate aminotransferase: aatA.
* D-Alanine <=> D-Alanyl-D-alanine. ATP + 2 D-Alanine <=> ADP + Orthophosphate + D-Alanyl-D-alanine (R01150, EC 6.3.2.4). Catalysed by D-alanine-D-alanine ligase: ddlB (RBE_0961).
* 3-Sulfinylpyruvate <=> 3-Sulfino-L-alanine. 3-Sulfino-L-alanine + 2-Oxoglutarate <=> 3-Sulfinylpyruvate + L-Glutamate (R02619, EC 2.6.1.1). Catalysed by aspartate aminotransferase: aatA.
* L-Cysteine + [Enzyme]-cysteine <=> [Enzyme]-S-sulfanylcysteine. [Enzyme]-cysteine + L-Cysteine <=> [Enzyme]-S-sulfanylcysteine + L-Alanine (R07460, EC 2.8.1.7). Catalysed by cysteine desulfurase: iscS (RBE_0947), spl1 (RBE_0948).
* Mercaptopyruvate <=> L-Cysteine. L-Cysteine + 2-Oxoglutarate <=> Mercaptopyruvate + Glutamate (R00896, EC 2.6.1.1). Catalysed by aspartate aminotransferase: aatA.
* 2-Oxoglutarate <=> Succinyl-CoA. 2-Oxoglutarate + CoA + NAD+ <=> Succinyl-CoA + CO2 + NADH + H+ (R08549, EC 1.2.1.105). Catalysed by 2-oxoglutarate dehydrogenase E1 component: sucA; dihydrolipoyl dehydrogenase: lpdA1, lpdA2; 2-oxoglutarate dehydrogenase E2 component (dihydrolipoamide succinyltransferase): sucB.
* Phosphatidylcholine <=> Phosphatidate. Phosphatidylcholine + H2O <=> Phosphatidate + Choline (R01310, EC 3.1.4.4). Catalysed by phospholipase D: pldA (RBE_0175).
* L-Phenylalanine <=> L-Tyrosine. Tetrahydrobiopterin + L-Phenylalanine + Oxygen <=> Dihydrobiopterin + L-Tyrosine + H2O (R01795, EC 1.14.16.1). Catalysed by phenylalanine-4-hydroxylase: RBE_1408.
* Mandelonitrile <=> Prunasin. Prunasin + H2O <=> Mandelonitrile + D-Glucose (R02558, EC 3.2.1.21). Catalysed by beta-glucosidase: RBE_0182.
* Prunasin <=> Amygdalin. Prunasin + D-Glucose <=> Amygdalin + H2O (R02985, EC 3.2.1.21). Catalysed by beta-glucosidase: RBE_0182.
* Quercetin <=> Isoquercitrin. Isoquercitrin + H2O <=> Quercetin + beta-D-Glucose (R13065, EC 3.2.1.21). Catalysed by beta-glucosidase: RBE_0182.
* Itaconate <=> Itaconyl-CoA. ATP + Itaconate + CoA <=> ADP + Orthophosphate + Itaconyl-CoA (R02404, EC 6.2.1.5). Catalysed by succinyl-CoA synthetase alpha subunit: sucD; succinyl-CoA synthetase beta subunit: sucC.
* Guanosine 3'-diphosphate 5'-triphosphate <=> Guanosine 3',5'-bis(diphosphate). Guanosine 3'-diphosphate 5'-triphosphate + H2O <=> Guanosine 3',5'-bis(diphosphate) + Orthophosphate (R03409, EC 3.6.1.11, 3.6.1.40). Catalysed by exopolyphosphatase / guanosine-5'-triphosphate,3'-diphosphate pyrophosphatase: gppA (RBE_1019).
* Guanosine 3',5'-bis(diphosphate) <=> GDP. Guanosine 3',5'-bis(diphosphate) + H2O <=> GDP + Diphosphate (R00336, EC 3.1.7.2). Catalysed by guanosine-3',5'-bis(diphosphate) 3'-pyrophosphohydrolase: spoT6 (RBE_0417), spoT17 (RBE_0550), spoT18 (RBE_0552), spoT1 (RBE_0564), spoT20 (RBE_0806).
* dGTP <=> Deoxyguanosine. dGTP + H2O <=> Deoxyguanosine + Triphosphate (R01856, EC 3.1.5.1). Catalysed by dGTPase: dgt (RBE_1301).
* Dihydrofolate <=> Folate. Dihydrofolate + NAD+ <=> Folate + NADH + H+ (R02235, EC 1.5.1.3). Catalysed by dihydrofolate reductase: folA.
* Folate <=> Tetrahydrofolate. Tetrahydrofolate + 2 NAD+ <=> Folate + 2 NADH + 2 H+ (R00937, EC 1.5.1.3). Catalysed by dihydrofolate reductase: folA.
* Folinic acid <=> 5,10-Methenyltetrahydrofolate. ATP + Folinic acid + H+ <=> ADP + Orthophosphate + 5,10-Methenyltetrahydrofolate (R02301, EC 6.3.3.2). Catalysed by 5-formyltetrahydrofolate cyclo-ligase: RBE_0893.
* Tetrahydrofolate <=> 10-Formyltetrahydrofolate. L-Methionyl-tRNA + 10-Formyltetrahydrofolate <=> Tetrahydrofolate + N-Formylmethionyl-tRNA (R03940, EC 2.1.2.9). Catalysed by methionyl-tRNA formyltransferase: fmt (RBE_0561).
* Folate <=> Tetrahydrofolate. Tetrahydrofolate + 2 NADP+ <=> Folate + 2 NADPH + 2 H+ (R00940, EC 1.5.1.3). Catalysed by dihydrofolate reductase: folA.
* Dihydrofolate <=> Folate. Dihydrofolate + NADP+ <=> Folate + NADPH + H+ (R02236, EC 1.5.1.3). Catalysed by dihydrofolate reductase: folA.
* Adenosine <=> Adenine. Adenosine + Orthophosphate <=> Adenine + alpha-D-Ribose 1-phosphate (R01561, EC 2.4.2.1). Catalysed by purine-nucleoside/S-methyl-5'-thioadenosine phosphorylase / adenosine deaminase: RBE_0680.
* dADP <=> dAMP. ATP + dAMP <=> ADP + dADP (R01547, EC 2.7.4.3). Catalysed by adenylate kinase: adk.
* Dimethylallyl diphosphate <=> tRNA containing 6-isopentenyladenosine. Dimethylallyl diphosphate + tRNA adenine <=> Diphosphate + tRNA containing 6-isopentenyladenosine (R01122, EC 2.5.1.75). Catalysed by tRNA dimethylallyltransferase: miaA (RBE_0779).
* CTP <=> CMP. CTP + H2O <=> CMP + Diphosphate (R00515, EC 3.6.1.-). Catalysed by nucleoside triphosphate pyrophosphatase: maf (RBE_0143).
* CDP <=> CMP. ATP + CMP <=> ADP + CDP (R00512, EC 2.7.4.25). Catalysed by CMP/dCMP kinase: cmk (RBE_0413).
* dCTP <=> dUTP. dCTP + H2O <=> dUTP + Ammonia (R02325, EC 3.5.4.13). Catalysed by dCTP deaminase: dcd (RBE_1297).
* dUDP <=> dUMP. ATP + dUMP <=> ADP + dUDP (R02098, EC 2.7.4.9). Catalysed by dTMP kinase: tmk1.
* L-Serine <=> 5,10-Methylenetetrahydromethanopterin. L-Serine + 5,6,7,8-Tetrahydromethanopterin <=> 5,10-Methylenetetrahydromethanopterin + Glycine + H2O (R09099, EC 2.1.2.1). Catalysed by glycine hydroxymethyltransferase: glyA.
* Chitin <=> N-Acetyl-D-glucosamine. Chitin + H2O <=> N-Acetyl-D-glucosamine + Chitin (R01206, EC 3.2.1.14). Catalysed by chitinase: RBE_0595.
* Chitin <=> Chitobiose. Chitin + H2O <=> Chitobiose + Chitin (R02334, EC 3.2.1.14). Catalysed by chitinase: RBE_0595.
* Uroporphyrinogen I <=> Coproporphyrinogen I. Uroporphyrinogen I <=> Coproporphyrinogen I + 4 CO2 (R04972, EC 4.1.1.37). Catalysed by uroporphyrinogen decarboxylase: hemE.
* Heme <=> Heme O. Heme + H2O + trans,trans-Farnesyl diphosphate <=> Heme O + Diphosphate (R07411, EC 2.5.1.141). Catalysed by heme o synthase: cyoB (RBE_0840).
* Heme O <=> Heme A. Heme O + H2O + 2 Acceptor <=> Heme A + 2 Reduced acceptor (R07412, EC 1.17.99.9). Catalysed by heme a synthase: coxW (RBE_0255).
* UMP <=> UTP. UTP + H2O <=> UMP + Diphosphate (R00662, EC 3.6.1.-). Catalysed by nucleoside triphosphate pyrophosphatase: maf.
* Thiamin diphosphate <=> Thiamin triphosphate. Thiamin diphosphate + ADP <=> Thiamin triphosphate + AMP (R11319, EC 2.7.4.3). Catalysed by adenylate kinase: adk.
* Inositol 1-phosphate <=> myo-Inositol. Inositol 1-phosphate + H2O <=> myo-Inositol + Orthophosphate (R01185, EC 3.1.3.25). Catalysed by myo-inositol-1(or 4)-monophosphatase: suhB.
* Menaquinone <=> Menaquinol. Menaquinone + H+ + NADH <=> Menaquinol + NAD+ (R02964, EC 1.6.5.2). Catalysed by NAD(P)H dehydrogenase (quinone): RBE_0908.
* 2-Polyprenyl-6-methoxyphenol <=> 2-Polyprenyl-6-methoxy-1,4-benzoquinone. 2-Polyprenyl-6-methoxyphenol + Oxygen <=> 2-Polyprenyl-6-methoxy-1,4-benzoquinone + H2O (R08773, EC 1.14.13.-). Catalysed by 2-octaprenyl-6-methoxyphenol hydroxylase: ubiH.
* 2-Polyprenyl-6-methoxy-1,4-benzoquinone <=> 2-Polyprenyl-3-methyl-6-methoxy-1,4-benzoquinone. 2-Polyprenyl-6-methoxy-1,4-benzoquinone + S-Adenosyl-L-methionine <=> 2-Polyprenyl-3-methyl-6-methoxy-1,4-benzoquinone + S-Adenosyl-L-homocysteine (R08774). Catalysed by demethylmenaquinone methyltransferase / 2-methoxy-6-polyprenyl-1,4-benzoquinol methylase: ubiE.
* 2-Polyprenyl-3-methyl-6-methoxy-1,4-benzoquinone <=> 2-Polyprenyl-3-methyl-5-hydroxy-6-methoxy-1,4-benzoquinone. 2-Polyprenyl-3-methyl-6-methoxy-1,4-benzoquinone + Reduced acceptor + Oxygen <=> 2-Polyprenyl-3-methyl-5-hydroxy-6-methoxy-1,4-benzoquinone + Acceptor + H2O (R08775, EC 1.14.13.-). Catalysed by 3-demethoxyubiquinol 3-hydroxylase: coq7.
* Links Ubiquinol and Ubiquinone. 2 Ubiquinol + Oxygen + 4 H+ <=> 2 Ubiquinone + 2 H2O + 4 H+ (R11325, EC 7.1.1.7). Catalysed by cytochrome bd ubiquinol oxidase subunit I: cydA (RBE_0519); cytochrome bd ubiquinol oxidase subunit II: cydB (RBE_0262).
* meso-2,6-Diaminoheptanedioate <=> UDP-N-acetylmuramoyl-L-alanyl-gamma-D-glutamyl-meso-2,6-diaminopimelate. ATP + UDP-N-acetylmuramoyl-L-alanyl-D-glutamate + meso-2,6-Diaminoheptanedioate <=> ADP + Orthophosphate + UDP-N-acetylmuramoyl-L-alanyl-gamma-D-glutamyl-meso-2,6-diaminopimelate (R02788, EC 6.3.2.13). Catalysed by UDP-N-acetylmuramoyl-L-alanyl-D-glutamate--2,6-diaminopimelate ligase: murE (RBE_0852).
* UDP-N-acetylmuramoyl-L-alanyl-gamma-D-glutamyl-meso-2,6-diaminopimelate <=> UDP-N-acetylmuramoyl-L-alanyl-D-glutamyl-6-carboxy-L-lysyl-D-alanyl-D-alanine. ATP + UDP-N-acetylmuramoyl-L-alanyl-gamma-D-glutamyl-meso-2,6-diaminopimelate + D-Alanyl-D-alanine <=> ADP + Orthophosphate + UDP-N-acetylmuramoyl-L-alanyl-D-glutamyl-6-carboxy-L-lysyl-D-alanyl-D-alanine (R04617, EC 6.3.2.10). Catalysed by UDP-N-acetylmuramoyl-tripeptide--D-alanyl-D-alanine ligase: murF (RBE_0853).
* UDP-N-acetylmuramoyl-L-alanyl-D-glutamyl-6-carboxy-L-lysyl-D-alanyl-D-alanine <=> Undecaprenyl-diphospho-N-acetylmuramoyl-L-alanyl-D-glutamyl-meso-2,6-diaminopimeloyl-D-alanyl-D-alanine. UDP-N-acetylmuramoyl-L-alanyl-D-glutamyl-6-carboxy-L-lysyl-D-alanyl-D-alanine + di-trans,poly-cis-Undecaprenyl phosphate <=> UMP + Undecaprenyl-diphospho-N-acetylmuramoyl-L-alanyl-D-glutamyl-meso-2,6-diaminopimeloyl-D-alanyl-D-alanine (R05630, EC 2.7.8.13). Catalysed by phospho-N-acetylmuramoyl-pentapeptide-transferase: mraY1 (RBE_0854).
* Undecaprenyl-diphospho-N-acetylmuramoyl-L-alanyl-D-glutamyl-meso-2,6-diaminopimeloyl-D-alanyl-D-alanine <=> Undecaprenyl-diphospho-N-acetylmuramoyl-(N-acetylglucosamine)-L-alanyl-D-glutamyl-meso-2,6-diaminopimeloyl-D-alanyl-D-alanine. Undecaprenyl-diphospho-N-acetylmuramoyl-L-alanyl-D-glutamyl-meso-2,6-diaminopimeloyl-D-alanyl-D-alanine + UDP-N-acetyl-alpha-D-glucosamine <=> Undecaprenyl-diphospho-N-acetylmuramoyl-(N-acetylglucosamine)-L-alanyl-D-glutamyl-meso-2,6-diaminopimeloyl-D-alanyl-D-alanine + UDP (R05032, EC 2.4.1.227). Catalysed by UDP-N-acetylglucosamine--N-acetylmuramyl-(pentapeptide) pyrophosphoryl-undecaprenol N-acetylglucosamine transferase: murG (RBE_0878).
* Cellobiose <=> D-Glucose. Cellobiose + H2O <=> 2 D-Glucose (R00306, EC 3.2.1.21). Catalysed by beta-glucosidase: RBE_0182.
* Cellodextrin <=> Cellobiose. Cellodextrin + (n-2) H2O <=> (n-2) D-Glucose + Cellobiose (R02887, EC 3.2.1.21). Catalysed by beta-glucosidase: RBE_0182.
* beta-D-Glucoside <=> D-Glucose. beta-D-Glucoside + H2O <=> D-Glucose + ROH (R03527, EC 3.2.1.21). Catalysed by beta-glucosidase: RBE_0182.
* NAD+ <=> NADP+. ATP + NAD+ <=> ADP + NADP+ (R00104, EC 2.7.1.23). Catalysed by NAD+ kinase: RBE_1251.
* NAD+ <=> NADP+. NADPH + NAD+ + H+ <=> NADP+ + NADH + H+ (R13176, EC 7.1.1.1). Catalysed by proton-translocating NAD(P)+ transhydrogenase subunit alpha: pntA2 (RBE_0044), pntA1 (RBE_0045); proton-translocating NAD(P)+ transhydrogenase subunit beta: pntB (RBE_0024).
* dGDP <=> dGMP. ATP + dGMP <=> ADP + dGDP (R02090, EC 2.7.4.8). Catalysed by guanylate kinase: gmk.
* dCDP <=> dCMP. ATP + dCMP <=> ADP + dCDP (R01665, EC 2.7.4.25). Catalysed by CMP/dCMP kinase: cmk.
* L-Alanine <=> D-Alanine (R00401, EC 5.1.1.1). Catalysed by alanine racemase: alr (RBE_1339).
* dTTP <=> dTMP. dTTP + H2O <=> dTMP + Diphosphate (R11323, EC 3.6.1.-). Catalysed by nucleoside triphosphate pyrophosphatase: maf.
* Biotin <=> Biotinyl-5'-AMP. ATP + Biotin <=> Diphosphate + Biotinyl-5'-AMP (R01074, EC 6.3.4.15). Catalysed by BirA family transcriptional regulator, biotin operon repressor / biotin---[acetyl-CoA-carboxylase] ligase: birA (RBE_0782).
* Biotinyl-5'-AMP <=> Holo-[carboxylase]. Biotinyl-5'-AMP + Apo-[carboxylase] <=> AMP + Holo-[carboxylase] (R05145, EC 6.3.4.15). Catalysed by BirA family transcriptional regulator, biotin operon repressor / biotin---[acetyl-CoA-carboxylase] ligase: birA.
* Tetrahydrobiopterin <=> 4a-Hydroxytetrahydrobiopterin. L-Phenylalanine + Tetrahydrobiopterin + Oxygen <=> L-Tyrosine + 4a-Hydroxytetrahydrobiopterin (R07211, EC 1.14.16.1). Catalysed by phenylalanine-4-hydroxylase: RBE_1408.
* 4a-Hydroxytetrahydrobiopterin <=> Dihydrobiopterin. 4a-Hydroxytetrahydrobiopterin <=> Dihydrobiopterin + H2O (R04734, EC 4.2.1.96). Catalysed by 4a-hydroxytetrahydrobiopterin dehydratase: RBE_1407.
* Tetrahydrobiopterin <=> 7,8-Dihydrobiopterin. Tetrahydrobiopterin + NADP+ <=> 7,8-Dihydrobiopterin + NADPH + H+ (R11765, EC 1.5.1.3). Catalysed by dihydrofolate reductase: folA.
* Naringenin <=> Naringenin 7-O-beta-D-glucoside. Naringenin 7-O-beta-D-glucoside + H2O <=> Naringenin + beta-D-Glucose (R13081, EC 3.2.1.21). Catalysed by beta-glucosidase: RBE_0182.
* (S)-4-Hydroxymandelonitrile <=> Dhurrin. Dhurrin + H2O <=> (S)-4-Hydroxymandelonitrile + beta-D-Glucose (R10035, EC 3.2.1.21). Catalysed by beta-glucosidase: RBE_0182.
* Reduced FMN <=> Prenylated FMNH2. Dimethylallyl phosphate + Reduced FMN <=> Prenylated FMNH2 + Orthophosphate (R11225, EC 2.5.1.129). Catalysed by flavin prenyltransferase: ubiX.
* Propanoate <=> Propanoyl phosphate. ATP + Propanoate <=> ADP + Propanoyl phosphate (R01353, EC 2.7.2.1). Catalysed by acetate kinase: ackA.
* myo-Inositol 4-phosphate <=> myo-Inositol. myo-Inositol 4-phosphate + H2O <=> myo-Inositol + Orthophosphate (R01186, EC 3.1.3.25). Catalysed by myo-inositol-1(or 4)-monophosphatase: suhB.
* 3'-Phosphoadenylyl sulfate <=> Adenylyl sulfate. 3'-Phosphoadenylyl sulfate + H2O <=> Adenylyl sulfate + Orthophosphate (R00508, EC 3.1.3.7). Catalysed by 3'(2'), 5'-bisphosphate nucleotidase: cysQ (RBE_0639).
* sn-Glycerol 3-phosphate <=> Glycerone phosphate. sn-Glycerol 3-phosphate + NAD+ <=> Glycerone phosphate + NADH + H+ (R00842, EC 1.1.1.94). Catalysed by glycerol-3-phosphate dehydrogenase (NAD(P)+): gpsA (RBE_1225).
* sn-Glycerol 3-phosphate <=> Glycerone phosphate. sn-Glycerol 3-phosphate + NADP+ <=> Glycerone phosphate + NADPH + H+ (R00844, EC 1.1.1.94). Catalysed by glycerol-3-phosphate dehydrogenase (NAD(P)+): gpsA.
* Phosphatidylethanolamine <=> Phosphatidate. Phosphatidylethanolamine + H2O <=> Ethanolamine + Phosphatidate (R02051, EC 3.1.4.4). Catalysed by phospholipase D: pldA.
* CDP-diacylglycerol <=> Phosphatidylglycerophosphate. CDP-diacylglycerol + sn-Glycerol 3-phosphate <=> CMP + Phosphatidylglycerophosphate (R01801, EC 2.7.8.5). Catalysed by CDP-diacylglycerol---glycerol-3-phosphate 3-phosphatidyltransferase: pgsA (RBE_0010).
* Phosphatidylglycerophosphate <=> Phosphatidylglycerol. Phosphatidylglycerophosphate + H2O <=> Phosphatidylglycerol + Orthophosphate (R02029, EC 3.1.3.27). Catalysed by phosphatidylglycerophosphatase A: pgpA (RBE_1409).
* CDP-diacylglycerol + Phosphatidylglycerol <=> Cardiolipin. Phosphatidylglycerol + CDP-diacylglycerol <=> Cardiolipin + CMP (R02030, EC 2.7.8.41). Catalysed by cardiolipin synthase (CMP-forming): pgsA.
* Cys-Gly <=> Glycine + L-Cysteine. Cys-Gly + H2O <=> L-Cysteine + Glycine (R00899, EC 3.4.11.1). Catalysed by leucyl aminopeptidase: pepA (RBE_0351).
* Glutathione <=> R-S-Glutathione. RX + Glutathione <=> Halide + R-S-Glutathione (R03522, EC 2.5.1.18). Catalysed by glutathione S-transferase: RBE_1204.
* R-S-Cysteinylglycine <=> S-Substituted L-cysteine. R-S-Cysteinylglycine + H2O <=> S-Substituted L-cysteine + Glycine (R04951, EC 3.4.11.1). Catalysed by leucyl aminopeptidase: pepA.
* ITP <=> IDP. ATP + IDP <=> ADP + ITP (R00722, EC 2.7.4.6). Catalysed by nucleoside-diphosphate kinase: ndk.
* Acyl-[acyl-carrier protein] <=> trans-2,3-Dehydroacyl-[acyl-carrier protein]. Acyl-[acyl-carrier protein] + NADP+ <=> trans-2,3-Dehydroacyl-[acyl-carrier protein] + NADPH + H+ (R01404, EC 1.3.1.10). Catalysed by enoyl-[acyl-carrier protein] reductase I: fabI.
* 3-Oxoacyl-[acyl-carrier protein] <=> (3R)-3-Hydroxyacyl-[acyl-carrier protein]. (3R)-3-Hydroxyacyl-[acyl-carrier protein] + NADP+ <=> 3-Oxoacyl-[acyl-carrier protein] + NADPH + H+ (R02767, EC 1.1.1.100). Catalysed by 3-oxoacyl-[acyl-carrier protein] reductase: fabG.
* (3R)-3-Hydroxyacyl-[acyl-carrier protein] <=> trans-2,3-Dehydroacyl-[acyl-carrier protein]. (3R)-3-Hydroxyacyl-[acyl-carrier protein] <=> trans-2,3-Dehydroacyl-[acyl-carrier protein] + H2O (R10208, EC 4.2.1.59). Catalysed by 3-hydroxyacyl-[acyl-carrier-protein] dehydratase: fabZ.
* UDP-N-acetylmuramoyl-L-alanine <=> UDP-N-acetylmuramoyl-L-alanyl-D-glutamate. ATP + UDP-N-acetylmuramoyl-L-alanine + D-Glutamate <=> ADP + Orthophosphate + UDP-N-acetylmuramoyl-L-alanyl-D-glutamate (R02783, EC 6.3.2.9). Catalysed by UDP-N-acetylmuramoylalanine--D-glutamate ligase: murD (RBE_0881).
* UDP-N-acetylmuramoyl-L-alanyl-gamma-D-glutamyl-L-lysine <=> UDPMurNAc(oyl-L-Ala-D-gamma-Glu-L-Lys-D-Ala-D-Ala). ATP + UDP-N-acetylmuramoyl-L-alanyl-gamma-D-glutamyl-L-lysine + D-Alanyl-D-alanine <=> ADP + Orthophosphate + UDPMurNAc(oyl-L-Ala-D-gamma-Glu-L-Lys-D-Ala-D-Ala) (R04573, EC 6.3.2.10). Catalysed by UDP-N-acetylmuramoyl-tripeptide--D-alanyl-D-alanine ligase: murF.
* UDPMurNAc(oyl-L-Ala-D-gamma-Glu-L-Lys-D-Ala-D-Ala) <=> MurAc(oyl-L-Ala-D-gamma-Glu-L-Lys-D-Ala-D-Ala)-diphospho-undecaprenol. UDPMurNAc(oyl-L-Ala-D-gamma-Glu-L-Lys-D-Ala-D-Ala) + di-trans,poly-cis-Undecaprenyl phosphate <=> UMP + MurAc(oyl-L-Ala-D-gamma-Glu-L-Lys-D-Ala-D-Ala)-diphospho-undecaprenol (R05629, EC 2.7.8.13). Catalysed by phospho-N-acetylmuramoyl-pentapeptide-transferase: mraY1.
* MurAc(oyl-L-Ala-D-gamma-Glu-L-Lys-D-Ala-D-Ala)-diphospho-undecaprenol <=> Undecaprenyl-diphospho-N-acetylmuramoyl-(N-acetylglucosamine)-L-alanyl-gamma-D-glutamyl-L-lysyl-D-alanyl-D-alanine. MurAc(oyl-L-Ala-D-gamma-Glu-L-Lys-D-Ala-D-Ala)-diphospho-undecaprenol + UDP-N-acetyl-alpha-D-glucosamine <=> Undecaprenyl-diphospho-N-acetylmuramoyl-(N-acetylglucosamine)-L-alanyl-gamma-D-glutamyl-L-lysyl-D-alanyl-D-alanine + UDP (R05662, EC 2.4.1.227). Catalysed by UDP-N-acetylglucosamine--N-acetylmuramyl-(pentapeptide) pyrophosphoryl-undecaprenol N-acetylglucosamine transferase: murG.
* UDP-N-acetylmuramoyl-L-alanine <=> UDP-N-acetylmuramate. ATP + UDP-N-acetylmuramate + L-Alanine <=> ADP + Orthophosphate + UDP-N-acetylmuramoyl-L-alanine (R03193, EC 6.3.2.8). Catalysed by UDP-N-acetylmuramate--alanine ligase: murC (RBE_0963).
* 3-Carboxy-cis,cis-muconate <=> 3,4-Dihydroxybenzoate. 3,4-Dihydroxybenzoate + Oxygen <=> 3-Carboxy-cis,cis-muconate (R01631, EC 1.13.11.3). Catalysed by protocatechuate 3,4-dioxygenase, beta subunit: RBE_0329.
* D-Allose 6-phosphate <=> D-Allulose 6-phosphate (R09030, EC 5.3.1.6). Catalysed by ribose 5-phosphate isomerase B: lacA.
* Phylloquinone <=> Phylloquinol. Phylloquinone + NADH + H+ <=> Phylloquinol + NAD+ (R03816, EC 1.6.5.2). Catalysed by NAD(P)H dehydrogenase (quinone): RBE_0908.
* Glutaminyl-tRNA <=> L-Glutamyl-tRNA(Gln). Glutaminyl-tRNA + L-Glutamate + Orthophosphate + ADP <=> L-Glutamyl-tRNA(Gln) + L-Glutamine + ATP + H2O (R03905, EC 6.3.5.7). Catalysed by aspartyl-tRNA(Asn)/glutamyl-tRNA(Gln) amidotransferase subunit A: gatA (RBE_1134); aspartyl-tRNA(Asn)/glutamyl-tRNA(Gln) amidotransferase subunit B: gatB (RBE_1135); aspartyl-tRNA(Asn)/glutamyl-tRNA(Gln) amidotransferase subunit C: gatC (RBE_1133).
* O-1-Alk-1-enyl-2-acyl-sn-glycero-3-phosphoethanolamine <=> 2-Acyl-1-(1-alkenyl)-sn-glycero-3-phosphate. O-1-Alk-1-enyl-2-acyl-sn-glycero-3-phosphoethanolamine + H2O <=> 2-Acyl-1-(1-alkenyl)-sn-glycero-3-phosphate + Ethanolamine (R07385, EC 3.1.4.4). Catalysed by phospholipase D: pldA.
* L-Selenomethionine <=> Selenomethionyl-tRNA(Met). ATP + L-Selenomethionine + tRNA(Met) <=> AMP + Diphosphate + Selenomethionyl-tRNA(Met) (R04773, EC 6.1.1.10). Catalysed by methionyl-tRNA synthetase: metG (RBE_0238).
* Linamarin <=> Acetone cyanohydrin. Linamarin + H2O <=> Acetone cyanohydrin + beta-D-Glucose (R10040, EC 3.2.1.21). Catalysed by beta-glucosidase: RBE_0182.
* (S)-2-Aminobutanoate <=> 2-Oxobutanoate. (S)-2-Aminobutanoate + 2-Oxoglutarate <=> 2-Oxobutanoate + L-Glutamate (R10991, EC 2.6.1.42). Catalysed by branched-chain amino acid aminotransferase: ilvE.
* H. pylori KDO2-lipid IVA <=> Stearoyl-KDO2-lipid IVA. Octadecanoyl-[acyl-carrier protein] + H. pylori KDO2-lipid IVA <=> Stearoyl-KDO2-lipid IVA + Acyl-carrier protein (R12193, EC 2.3.1.-). Catalysed by Kdo2-lipid IVA lauroyltransferase/acyltransferase: htrB.
* Daidzin <=> Daidzein. Daidzin + H2O <=> Daidzein + beta-D-Glucose (R13051, EC 3.2.1.21). Catalysed by beta-glucosidase: RBE_0182.
* Acyl-[acyl-carrier protein] + Malonyl-[acyl-carrier protein] <=> 3-Oxoacyl-[acyl-carrier protein] + CO2 + Acyl-carrier protein (R02768, EC 2.3.1.179). Catalysed by 3-oxoacyl-[acyl-carrier-protein] synthase II: fabF.

[Other genes on the map]
* petA (RBE_0828): Ubiquinol-cytochrome c reductase, iron-sulfur subunit [K00411; EC 7.1.1.8]
* petB (RBE_0829): Cytochrome b [K00412]
* fbcH (RBE_0830): Cytochrome c1, heme protein precursor [K00413]
* aco1 (RBE_0124): Acyl-CoA desaturase 1 [K00507; EC 1.14.19.1]
* atpB (RBE_1290): ATP synthase A chain [K02108]
* atpX (RBE_1292): ATP synthase B chain [K02109]
* atpF (RBE_1293): ATP synthase B chain [K02109]
* atpE (RBE_1291): ATP synthase C chain [K02110]
* RBE_0094: ATP synthase alpha chain [K02111; EC 7.1.2.2, 7.2.2.1]
* atpD (RBE_0096): ATP synthase beta chain [K02112; EC 7.1.2.2, 7.2.2.1]
* atpH (RBE_0092): ATP synthase delta chain [K02113]
* atpC (RBE_0097): ATP synthase epsilon chain [K02114]
* atpG (RBE_0095): ATP synthase gamma chain [K02115]
* cox11 (RBE_0527): Cytochrome c oxidase assembly protein cox11 [K02258]
* coxA (RBE_0891): Cytochrome c oxidase polypeptide I [K02274; EC 7.1.1.9]
* coxB (RBE_0889): Cytochrome c oxidase polypeptide II [K02275; EC 7.1.1.9]
* coxC (RBE_1104): Cytochrome c oxidase subunit III [K02276; EC 7.1.1.9]
* pbpA2 (RBE_0542): Penicillin-binding protein [K03587; EC 3.4.16.4]
* mrcA (RBE_0108): Penicillin-binding protein 1A [K05366; EC 2.4.99.28, 3.4.16.4]
* pbpC (RBE_1090): Bifunctional penicillin-binding protein 1C [K05367; EC 2.4.99.28]
* pbpA1 (RBE_1223): Penicillin-binding protein [K05515; EC 3.4.16.4]
* dacF (RBE_0931): Penicillin-binding protein dacF precursor [K07258; EC 3.4.16.4]
* cycM (RBE_0956): Cytochrome c [K08738]

[Modules complete in this genome]
* Pyrimidine ribonucleotide biosynthesis, UMP => UDP/UTP,CDP/CTP (M00052)
* Deoxyribonucleotide biosynthesis, ADP/GDP/CDP/UDP => dATP/dGTP/dCTP/dUTP (M00053)
* NADH:quinone oxidoreductase, prokaryotes (M00144)
* Succinate dehydrogenase, prokaryotes (M00149)
* Citrate cycle, first carbon oxidation, oxaloacetate => 2-oxoglutarate (M00010)
* Citrate cycle, second carbon oxidation, 2-oxoglutarate => oxaloacetate (M00011)
* PRPP biosynthesis, ribose-5P => PRPP (M00005)
* Citrate cycle (TCA cycle, Krebs cycle) (M00009)
* Cytochrome bc1 complex respiratory unit (M00151)
* Cytochrome c oxidase, prokaryotes (M00155)
* F-type ATPase, prokaryotes and chloroplasts (M00157)
* Phosphate acetyltransferase-acetate kinase pathway, acetyl-CoA => acetate (M00579)
* Fatty acid biosynthesis, elongation (M00083)
* Pyruvate oxidation, pyruvate => acetyl-CoA (M00307)
* Phosphatidylethanolamine (PE) biosynthesis, PA => PS => PE (M00093)
* CAM (Crassulacean acid metabolism), light (M00169)
* Lipoic acid biosynthesis, plants and bacteria, octanoyl-ACP => dihydrolipoyl-E2/H (M00881)
* Pyrimidine deoxyribonucleotide biosynthesis, UDP => dTTP (M00938)
* PreQ1 biosynthesis, GTP => 7-Aminomethyl-7-deazaguanine (M00988)

[Related pathways]
* Glycolysis / Gluconeogenesis; Citrate cycle (TCA cycle); Pentose phosphate pathway; Fructose and mannose metabolism; Fatty acid biosynthesis; Fatty acid degradation; Mycolic acid biosynthesis; Ubiquinone and other terpenoid-quinone biosynthesis; Oxidative phosphorylation; Arginine biosynthesis; Purine metabolism; Pyrimidine metabolism; Alanine, aspartate and glutamate metabolism; Glycine, serine and threonine metabolism; Monobactam biosynthesis; Cysteine and methionine metabolism; Valine, leucine and isoleucine degradation; Valine, leucine and isoleucine biosynthesis; Lysine biosynthesis; Lysine degradation; Tyrosine metabolism; Phenylalanine metabolism; Benzoate degradation; Tryptophan metabolism; Phenylalanine, tyrosine and tryptophan biosynthesis; Taurine and hypotaurine metabolism; Selenocompound metabolism; Cyanoamino acid metabolism; D-Amino acid metabolism; Glutathione metabolism; Starch and sucrose metabolism; Amino sugar and nucleotide sugar metabolism; Streptomycin biosynthesis; Lipopolysaccharide biosynthesis; Biosynthesis of various nucleotide sugars; Peptidoglycan biosynthesis; Teichoic acid biosynthesis; Inositol phosphate metabolism; Glycerophospholipid metabolism; Pyruvate metabolism; Glyoxylate and dicarboxylate metabolism; Propanoate metabolism; Butanoate metabolism; One carbon pool by folate; Methane metabolism; Carbon fixation by Calvin cycle; Other carbon fixation pathways; Thiamine metabolism; Nicotinate and nicotinamide metabolism; Pantothenate and CoA biosynthesis; Biotin metabolism; Lipoic acid metabolism; Folate biosynthesis; Porphyrin metabolism; Terpenoid backbone biosynthesis; Nitrogen metabolism; Degradation of flavonoids; Biosynthesis of unsaturated fatty acids
